A KEGG organism pathway
Organism: Aeromonas allosaccharophila (Prokaryotes > Bacteria > other Gammaproteobacteria > Aeromonas) (part 1 of 8)
Genes are placed on KEGG's reference pathway by orthology. The organism may not use every step.

[Reaction sequence 1]
1. Acetyl-[acyl-carrier protein] + Malonyl-[acyl-carrier protein] <=> Acetoacetyl-[acp]. Acetyl-[acyl-carrier protein] + Malonyl-[acyl-carrier protein] <=> Acetoacetyl-[acp] + CO2 + Acyl-carrier protein (R04355, EC 2.3.1.179, 2.3.1.41). Catalysed by 3-oxoacyl-[acyl-carrier-protein] synthase I: fabB (I6G90_06560), I6G90_20490; 3-oxoacyl-[acyl-carrier-protein] synthase II: fabF (I6G90_05335), I6G90_20475.
2. Acetoacetyl-[acp] <=> (3R)-3-Hydroxybutanoyl-[acyl-carrier protein]. (3R)-3-Hydroxybutanoyl-[acyl-carrier protein] + NADP+ <=> Acetoacetyl-[acp] + NADPH + H+ (R04533, EC 1.1.1.100). Catalysed by 3-oxoacyl-[acyl-carrier protein] reductase: fabG (I6G90_05345), I6G90_06310, I6G90_13870, fabG (I6G90_20480).
3. (3R)-3-Hydroxybutanoyl-[acyl-carrier protein] <=> But-2-enoyl-[acyl-carrier protein]. (3R)-3-Hydroxybutanoyl-[acyl-carrier protein] <=> But-2-enoyl-[acyl-carrier protein] + H2O (R04428, EC 4.2.1.59). Catalysed by 3-hydroxyacyl-[acyl-carrier protein] dehydratase / trans-2-decenoyl-[acyl-carrier protein] isomerase: fabA (I6G90_04985); 3-hydroxyacyl-[acyl-carrier-protein] dehydratase: fabZ (I6G90_21035).
4. But-2-enoyl-[acyl-carrier protein] <=> Butyryl-[acp]. Butyryl-[acp] + NAD+ <=> But-2-enoyl-[acyl-carrier protein] + NADH + H+ (R04429, EC 1.3.1.9). Catalysed by enoyl-[acyl-carrier protein] reductase / trans-2-enoyl-CoA reductase (NAD+): I6G90_08810, I6G90_15560.
5. Butyryl-[acp] + Malonyl-[acyl-carrier protein] <=> 3-Oxohexanoyl-[acp]. Butyryl-[acp] + Malonyl-[acyl-carrier protein] <=> 3-Oxohexanoyl-[acp] + CO2 + Acyl-carrier protein (R04952, EC 2.3.1.179, 2.3.1.41). Catalysed by 3-oxoacyl-[acyl-carrier-protein] synthase I: fabB, I6G90_20490; 3-oxoacyl-[acyl-carrier-protein] synthase II: fabF, I6G90_20475.
6. 3-Oxohexanoyl-[acp] <=> (3R)-3-Hydroxyhexanoyl-[acyl-carrier protein]. (3R)-3-Hydroxyhexanoyl-[acyl-carrier protein] + NADP+ <=> 3-Oxohexanoyl-[acp] + NADPH + H+ (R04953, EC 1.1.1.100). Catalysed by 3-oxoacyl-[acyl-carrier protein] reductase: fabG, I6G90_06310, I6G90_13870.
7. (3R)-3-Hydroxyhexanoyl-[acyl-carrier protein] <=> trans-Hex-2-enoyl-[acp]. (3R)-3-Hydroxyhexanoyl-[acyl-carrier protein] <=> trans-Hex-2-enoyl-[acp] + H2O (R04954, EC 4.2.1.59). Catalysed by 3-hydroxyacyl-[acyl-carrier protein] dehydratase / trans-2-decenoyl-[acyl-carrier protein] isomerase: fabA; 3-hydroxyacyl-[acyl-carrier-protein] dehydratase: fabZ.
8. trans-Hex-2-enoyl-[acp] <=> Hexanoyl-[acp]. Hexanoyl-[acp] + NAD+ <=> trans-Hex-2-enoyl-[acp] + NADH + H+ (R04955, EC 1.3.1.9). Catalysed by enoyl-[acyl-carrier protein] reductase / trans-2-enoyl-CoA reductase (NAD+): I6G90_08810, I6G90_15560.
9. Hexanoyl-[acp] + Malonyl-[acyl-carrier protein] <=> 3-Oxooctanoyl-[acp]. Hexanoyl-[acp] + Malonyl-[acyl-carrier protein] <=> 3-Oxooctanoyl-[acp] + CO2 + Acyl-carrier protein (R04957, EC 2.3.1.179, 2.3.1.41). Catalysed by 3-oxoacyl-[acyl-carrier-protein] synthase I: fabB, I6G90_20490; 3-oxoacyl-[acyl-carrier-protein] synthase II: fabF, I6G90_20475.
10. 3-Oxooctanoyl-[acp] <=> (3R)-3-Hydroxyoctanoyl-[acyl-carrier protein]. (3R)-3-Hydroxyoctanoyl-[acyl-carrier protein] + NADP+ <=> 3-Oxooctanoyl-[acp] + NADPH + H+ (R04536, EC 1.1.1.100). Catalysed by 3-oxoacyl-[acyl-carrier protein] reductase: fabG, I6G90_06310, I6G90_13870.
11. (3R)-3-Hydroxyoctanoyl-[acyl-carrier protein] <=> trans-Oct-2-enoyl-[acp]. (3R)-3-Hydroxyoctanoyl-[acyl-carrier protein] <=> trans-Oct-2-enoyl-[acp] + H2O (R04537, EC 4.2.1.59). Catalysed by 3-hydroxyacyl-[acyl-carrier protein] dehydratase / trans-2-decenoyl-[acyl-carrier protein] isomerase: fabA; 3-hydroxyacyl-[acyl-carrier-protein] dehydratase: fabZ.
12. trans-Oct-2-enoyl-[acp] <=> Octanoyl-[acp]. Octanoyl-[acp] + NAD+ <=> trans-Oct-2-enoyl-[acp] + NADH + H+ (R04958, EC 1.3.1.9). Catalysed by enoyl-[acyl-carrier protein] reductase / trans-2-enoyl-CoA reductase (NAD+): I6G90_08810, I6G90_15560.
13. Octanoyl-[acp] + Malonyl-[acyl-carrier protein] <=> 3-Oxodecanoyl-[acp]. Octanoyl-[acp] + Malonyl-[acyl-carrier protein] <=> 3-Oxodecanoyl-[acp] + CO2 + Acyl-carrier protein (R04960, EC 2.3.1.179, 2.3.1.41). Catalysed by 3-oxoacyl-[acyl-carrier-protein] synthase I: fabB, I6G90_20490; 3-oxoacyl-[acyl-carrier-protein] synthase II: fabF, I6G90_20475.
14. 3-Oxodecanoyl-[acp] <=> (3R)-3-Hydroxydecanoyl-[acyl-carrier protein]. (3R)-3-Hydroxydecanoyl-[acyl-carrier protein] + NADP+ <=> 3-Oxodecanoyl-[acp] + NADPH (R04534, EC 1.1.1.100). Catalysed by 3-oxoacyl-[acyl-carrier protein] reductase: fabG, I6G90_06310, I6G90_13870.
15. (3R)-3-Hydroxydecanoyl-[acyl-carrier protein] <=> trans-Dec-2-enoyl-[acp]. (3R)-3-Hydroxydecanoyl-[acyl-carrier protein] <=> trans-Dec-2-enoyl-[acp] + H2O (R04535, EC 4.2.1.59). Catalysed by 3-hydroxyacyl-[acyl-carrier protein] dehydratase / trans-2-decenoyl-[acyl-carrier protein] isomerase: fabA; 3-hydroxyacyl-[acyl-carrier-protein] dehydratase: fabZ.
16. trans-Dec-2-enoyl-[acp] <=> Decanoyl-[acp]. Decanoyl-[acp] + NAD+ <=> trans-Dec-2-enoyl-[acp] + NADH + H+ (R04961, EC 1.3.1.9). Catalysed by enoyl-[acyl-carrier protein] reductase / trans-2-enoyl-CoA reductase (NAD+): I6G90_08810, I6G90_15560.
17. Decanoyl-[acp] + Malonyl-[acyl-carrier protein] <=> 3-Oxododecanoyl-[acp]. Decanoyl-[acp] + Malonyl-[acyl-carrier protein] <=> 3-Oxododecanoyl-[acp] + CO2 + Acyl-carrier protein (R04963, EC 2.3.1.179, 2.3.1.41). Catalysed by 3-oxoacyl-[acyl-carrier-protein] synthase I: fabB, I6G90_20490; 3-oxoacyl-[acyl-carrier-protein] synthase II: fabF, I6G90_20475.
18. 3-Oxododecanoyl-[acp] <=> (3R)-3-Hydroxydodecanoyl-[acyl-carrier protein]. (3R)-3-Hydroxydodecanoyl-[acyl-carrier protein] + NADP+ <=> 3-Oxododecanoyl-[acp] + NADPH + H+ (R04964, EC 1.1.1.100). Catalysed by 3-oxoacyl-[acyl-carrier protein] reductase: fabG, I6G90_06310, I6G90_13870.
19. (3R)-3-Hydroxydodecanoyl-[acyl-carrier protein] <=> trans-Dodec-2-enoyl-[acp]. (3R)-3-Hydroxydodecanoyl-[acyl-carrier protein] <=> trans-Dodec-2-enoyl-[acp] + H2O (R04965, EC 4.2.1.59). Catalysed by 3-hydroxyacyl-[acyl-carrier protein] dehydratase / trans-2-decenoyl-[acyl-carrier protein] isomerase: fabA; 3-hydroxyacyl-[acyl-carrier-protein] dehydratase: fabZ.
20. trans-Dodec-2-enoyl-[acp] <=> Dodecanoyl-[acyl-carrier protein]. Dodecanoyl-[acyl-carrier protein] + NAD+ <=> trans-Dodec-2-enoyl-[acp] + NADH + H+ (R04724, EC 1.3.1.9). Catalysed by enoyl-[acyl-carrier protein] reductase / trans-2-enoyl-CoA reductase (NAD+): I6G90_08810, I6G90_15560.
21. Dodecanoyl-[acyl-carrier protein] + Malonyl-[acyl-carrier protein] <=> 3-Oxotetradecanoyl-[acp]. Dodecanoyl-[acyl-carrier protein] + Malonyl-[acyl-carrier protein] <=> 3-Oxotetradecanoyl-[acp] + CO2 + Acyl-carrier protein (R04726, EC 2.3.1.179, 2.3.1.41). Catalysed by 3-oxoacyl-[acyl-carrier-protein] synthase I: fabB, I6G90_20490; 3-oxoacyl-[acyl-carrier-protein] synthase II: fabF, I6G90_20475.
22. 3-Oxotetradecanoyl-[acp] <=> (3R)-3-Hydroxytetradecanoyl-[acyl-carrier protein]. (3R)-3-Hydroxytetradecanoyl-[acyl-carrier protein] + NADP+ <=> 3-Oxotetradecanoyl-[acp] + NADPH + H+ (R04566, EC 1.1.1.100). Catalysed by 3-oxoacyl-[acyl-carrier protein] reductase: fabG, I6G90_06310, I6G90_13870.
23. (3R)-3-Hydroxytetradecanoyl-[acyl-carrier protein] <=> trans-Tetradec-2-enoyl-[acp]. (3R)-3-Hydroxytetradecanoyl-[acyl-carrier protein] <=> trans-Tetradec-2-enoyl-[acp] + H2O (R04568, EC 4.2.1.59). Catalysed by 3-hydroxyacyl-[acyl-carrier protein] dehydratase / trans-2-decenoyl-[acyl-carrier protein] isomerase: fabA; 3-hydroxyacyl-[acyl-carrier-protein] dehydratase: fabZ.
24. trans-Tetradec-2-enoyl-[acp] <=> Tetradecanoyl-[acp]. Tetradecanoyl-[acp] + NAD+ <=> trans-Tetradec-2-enoyl-[acp] + NADH + H+ (R04966, EC 1.3.1.9). Catalysed by enoyl-[acyl-carrier protein] reductase / trans-2-enoyl-CoA reductase (NAD+): I6G90_08810, I6G90_15560.
25. Tetradecanoyl-[acp] + Malonyl-[acyl-carrier protein] <=> 3-Oxohexadecanoyl-[acp]. Tetradecanoyl-[acp] + Malonyl-[acyl-carrier protein] <=> 3-Oxohexadecanoyl-[acp] + CO2 + Acyl-carrier protein (R04968, EC 2.3.1.179, 2.3.1.41). Catalysed by 3-oxoacyl-[acyl-carrier-protein] synthase I: fabB, I6G90_20490; 3-oxoacyl-[acyl-carrier-protein] synthase II: fabF, I6G90_20475.
26. 3-Oxohexadecanoyl-[acp] <=> (3R)-3-Hydroxypalmitoyl-[acyl-carrier protein]. (3R)-3-Hydroxypalmitoyl-[acyl-carrier protein] + NADP+ <=> 3-Oxohexadecanoyl-[acp] + NADPH + H+ (R04543, EC 1.1.1.100). Catalysed by 3-oxoacyl-[acyl-carrier protein] reductase: fabG, I6G90_06310, I6G90_13870.
27. (3R)-3-Hydroxypalmitoyl-[acyl-carrier protein] <=> trans-Hexadec-2-enoyl-[acp]. (3R)-3-Hydroxypalmitoyl-[acyl-carrier protein] <=> trans-Hexadec-2-enoyl-[acp] + H2O (R04544, EC 4.2.1.59). Catalysed by 3-hydroxyacyl-[acyl-carrier protein] dehydratase / trans-2-decenoyl-[acyl-carrier protein] isomerase: fabA; 3-hydroxyacyl-[acyl-carrier-protein] dehydratase: fabZ.
28. trans-Hexadec-2-enoyl-[acp] <=> Hexadecanoyl-[acp]. Hexadecanoyl-[acp] + NAD+ <=> trans-Hexadec-2-enoyl-[acp] + NADH + H+ (R04969, EC 1.3.1.9). Catalysed by enoyl-[acyl-carrier protein] reductase / trans-2-enoyl-CoA reductase (NAD+): I6G90_08810, I6G90_15560.

[Reaction sequence 2 (genes listed for only part of it)]
1. Palmitoyl-CoA <=> trans-Hexadec-2-enoyl-CoA. Palmitoyl-CoA + FAD <=> trans-Hexadec-2-enoyl-CoA + FADH2 (R01279, EC 1.3.99.-). Catalysed by acyl-CoA dehydrogenase: fadE (I6G90_09075), I6G90_09405.
2. trans-Hexadec-2-enoyl-CoA <=> (S)-3-Hydroxyhexadecanoyl-CoA. (S)-3-Hydroxyhexadecanoyl-CoA <=> trans-Hexadec-2-enoyl-CoA + H2O (R04738, EC 4.2.1.17). Catalysed by 3-hydroxyacyl-CoA dehydrogenase / enoyl-CoA hydratase / 3-hydroxybutyryl-CoA epimerase: fadJ (I6G90_05445); 3-hydroxyacyl-CoA dehydrogenase / enoyl-CoA hydratase / 3-hydroxybutyryl-CoA epimerase / enoyl-CoA isomerase: fadB (I6G90_16350).
3. (S)-3-Hydroxyhexadecanoyl-CoA <=> 3-Oxopalmitoyl-CoA. (S)-3-Hydroxyhexadecanoyl-CoA + NAD+ <=> 3-Oxopalmitoyl-CoA + NADH + H+ (R04737, EC 1.1.1.35). Catalysed by 3-hydroxyacyl-CoA dehydrogenase / enoyl-CoA hydratase / 3-hydroxybutyryl-CoA epimerase: fadJ; 3-hydroxyacyl-CoA dehydrogenase / enoyl-CoA hydratase / 3-hydroxybutyryl-CoA epimerase / enoyl-CoA isomerase: fadB.
4. 3-Oxopalmitoyl-CoA <=> Tetradecanoyl-CoA + Acetyl-CoA. Tetradecanoyl-CoA + Acetyl-CoA <=> CoA + 3-Oxopalmitoyl-CoA (R03991, EC 2.3.1.16). Catalysed by acetyl-CoA acyltransferase: fadI (I6G90_05450), fadA (I6G90_16345).
5. Tetradecanoyl-CoA <=> trans-Tetradec-2-enoyl-CoA. Tetradecanoyl-CoA + FAD <=> trans-Tetradec-2-enoyl-CoA + FADH2 (R03990, EC 1.3.99.-). Catalysed by acyl-CoA dehydrogenase: fadE, I6G90_09405.
6. trans-Tetradec-2-enoyl-CoA <=> (S)-3-Hydroxytetradecanoyl-CoA. (S)-3-Hydroxytetradecanoyl-CoA <=> trans-Tetradec-2-enoyl-CoA + H2O (R04740, EC 4.2.1.17). Catalysed by 3-hydroxyacyl-CoA dehydrogenase / enoyl-CoA hydratase / 3-hydroxybutyryl-CoA epimerase: fadJ; 3-hydroxyacyl-CoA dehydrogenase / enoyl-CoA hydratase / 3-hydroxybutyryl-CoA epimerase / enoyl-CoA isomerase: fadB.
7. (S)-3-Hydroxytetradecanoyl-CoA <=> 3-Oxotetradecanoyl-CoA. (S)-3-Hydroxytetradecanoyl-CoA + NAD+ <=> 3-Oxotetradecanoyl-CoA + NADH (R04739, EC 1.1.1.35). Catalysed by 3-hydroxyacyl-CoA dehydrogenase / enoyl-CoA hydratase / 3-hydroxybutyryl-CoA epimerase: fadJ; 3-hydroxyacyl-CoA dehydrogenase / enoyl-CoA hydratase / 3-hydroxybutyryl-CoA epimerase / enoyl-CoA isomerase: fadB.
8. 3-Oxotetradecanoyl-CoA <=> Lauroyl-CoA + Acetyl-CoA. Lauroyl-CoA + Acetyl-CoA <=> CoA + 3-Oxotetradecanoyl-CoA (R03858, EC 2.3.1.16). Catalysed by acetyl-CoA acyltransferase: fadI, fadA.
9. Lauroyl-CoA <=> 2-trans-Dodecenoyl-CoA. Lauroyl-CoA + FAD <=> 2-trans-Dodecenoyl-CoA + FADH2 (R03857, EC 1.3.99.-). Catalysed by acyl-CoA dehydrogenase: fadE, I6G90_09405.
10. 2-trans-Dodecenoyl-CoA <=> (S)-3-Hydroxydodecanoyl-CoA. (S)-3-Hydroxydodecanoyl-CoA <=> 2-trans-Dodecenoyl-CoA + H2O (R04170, EC 4.2.1.17). Catalysed by 3-hydroxyacyl-CoA dehydrogenase / enoyl-CoA hydratase / 3-hydroxybutyryl-CoA epimerase: fadJ; 3-hydroxyacyl-CoA dehydrogenase / enoyl-CoA hydratase / 3-hydroxybutyryl-CoA epimerase / enoyl-CoA isomerase: fadB.
11. (S)-3-Hydroxydodecanoyl-CoA <=> 3-Oxododecanoyl-CoA. (S)-3-Hydroxydodecanoyl-CoA + NAD+ <=> 3-Oxododecanoyl-CoA + NADH + H+ (R04741, EC 1.1.1.35). Catalysed by 3-hydroxyacyl-CoA dehydrogenase / enoyl-CoA hydratase / 3-hydroxybutyryl-CoA epimerase: fadJ; 3-hydroxyacyl-CoA dehydrogenase / enoyl-CoA hydratase / 3-hydroxybutyryl-CoA epimerase / enoyl-CoA isomerase: fadB.
12. 3-Oxododecanoyl-CoA <=> Decanoyl-CoA + Acetyl-CoA. Decanoyl-CoA + Acetyl-CoA <=> CoA + 3-Oxododecanoyl-CoA (R04742, EC 2.3.1.16). Catalysed by acetyl-CoA acyltransferase: fadI, fadA.
13. Decanoyl-CoA <=> trans-Dec-2-enoyl-CoA. Decanoyl-CoA + FAD <=> trans-Dec-2-enoyl-CoA + FADH2 (R04754, EC 1.3.99.-). Catalysed by acyl-CoA dehydrogenase: fadE, I6G90_09405.
14. trans-Dec-2-enoyl-CoA <=> (S)-Hydroxydecanoyl-CoA. (S)-Hydroxydecanoyl-CoA <=> trans-Dec-2-enoyl-CoA + H2O (R04744, EC 4.2.1.17). Catalysed by 3-hydroxyacyl-CoA dehydrogenase / enoyl-CoA hydratase / 3-hydroxybutyryl-CoA epimerase: fadJ; 3-hydroxyacyl-CoA dehydrogenase / enoyl-CoA hydratase / 3-hydroxybutyryl-CoA epimerase / enoyl-CoA isomerase: fadB.
15. (S)-Hydroxydecanoyl-CoA <=> 3-Oxodecanoyl-CoA. Reaction R04743. No gene is listed for this step.
16. 3-Oxodecanoyl-CoA <=> Octanoyl-CoA + Acetyl-CoA. Octanoyl-CoA + Acetyl-CoA <=> CoA + 3-Oxodecanoyl-CoA (R03778, EC 2.3.1.16). Catalysed by acetyl-CoA acyltransferase: fadI, fadA.
17. Octanoyl-CoA <=> trans-Oct-2-enoyl-CoA. Octanoyl-CoA + FAD <=> trans-Oct-2-enoyl-CoA + FADH2 (R03777, EC 1.3.99.-). Catalysed by acyl-CoA dehydrogenase: fadE, I6G90_09405.
18. trans-Oct-2-enoyl-CoA <=> (S)-3-Hydroxyoctanoyl-CoA. (S)-3-Hydroxyoctanoyl-CoA <=> trans-Oct-2-enoyl-CoA + H2O (R04746, EC 4.2.1.17). Catalysed by 3-hydroxyacyl-CoA dehydrogenase / enoyl-CoA hydratase / 3-hydroxybutyryl-CoA epimerase: fadJ; 3-hydroxyacyl-CoA dehydrogenase / enoyl-CoA hydratase / 3-hydroxybutyryl-CoA epimerase / enoyl-CoA isomerase: fadB.
19. (S)-3-Hydroxyoctanoyl-CoA <=> 3-Oxooctanoyl-CoA. (S)-3-Hydroxyoctanoyl-CoA + NAD+ <=> 3-Oxooctanoyl-CoA + NADH + H+ (R04745, EC 1.1.1.35). Catalysed by 3-hydroxyacyl-CoA dehydrogenase / enoyl-CoA hydratase / 3-hydroxybutyryl-CoA epimerase: fadJ; 3-hydroxyacyl-CoA dehydrogenase / enoyl-CoA hydratase / 3-hydroxybutyryl-CoA epimerase / enoyl-CoA isomerase: fadB.
20. 3-Oxooctanoyl-CoA <=> Hexanoyl-CoA + Acetyl-CoA. Hexanoyl-CoA + Acetyl-CoA <=> CoA + 3-Oxooctanoyl-CoA (R04747, EC 2.3.1.16). Catalysed by acetyl-CoA acyltransferase: fadI, fadA.
21. Hexanoyl-CoA <=> trans-Hex-2-enoyl-CoA. Hexanoyl-CoA + FAD <=> trans-Hex-2-enoyl-CoA + FADH2 (R04751, EC 1.3.99.-). Catalysed by acyl-CoA dehydrogenase: fadE, I6G90_09405.
22. trans-Hex-2-enoyl-CoA <=> (S)-Hydroxyhexanoyl-CoA. (S)-Hydroxyhexanoyl-CoA <=> trans-Hex-2-enoyl-CoA + H2O (R04749, EC 4.2.1.17). Catalysed by 3-hydroxyacyl-CoA dehydrogenase / enoyl-CoA hydratase / 3-hydroxybutyryl-CoA epimerase: fadJ; 3-hydroxyacyl-CoA dehydrogenase / enoyl-CoA hydratase / 3-hydroxybutyryl-CoA epimerase / enoyl-CoA isomerase: fadB.
23. (S)-Hydroxyhexanoyl-CoA <=> 3-Oxohexanoyl-CoA. (S)-Hydroxyhexanoyl-CoA + NAD+ <=> 3-Oxohexanoyl-CoA + NADH + H+ (R04748, EC 1.1.1.35). Catalysed by 3-hydroxyacyl-CoA dehydrogenase / enoyl-CoA hydratase / 3-hydroxybutyryl-CoA epimerase: fadJ; 3-hydroxyacyl-CoA dehydrogenase / enoyl-CoA hydratase / 3-hydroxybutyryl-CoA epimerase / enoyl-CoA isomerase: fadB.
24. 3-Oxohexanoyl-CoA <=> Butanoyl-CoA + Acetyl-CoA. Acetyl-CoA + Butanoyl-CoA <=> CoA + 3-Oxohexanoyl-CoA (R01177, EC 2.3.1.16, 2.3.1.9). Catalysed by acetyl-CoA C-acetyltransferase: I6G90_05510; acetyl-CoA acyltransferase: fadI, fadA.
25. Butanoyl-CoA <=> Crotonoyl-CoA. Butanoyl-CoA + FAD <=> FADH2 + Crotonoyl-CoA (R01175, EC 1.3.99.-). Catalysed by acyl-CoA dehydrogenase: fadE, I6G90_09405.
26. Crotonoyl-CoA <=> (S)-3-Hydroxybutanoyl-CoA. (S)-3-Hydroxybutanoyl-CoA <=> Crotonoyl-CoA + H2O (R03026, EC 4.2.1.17). Catalysed by 3-hydroxyacyl-CoA dehydrogenase / enoyl-CoA hydratase / 3-hydroxybutyryl-CoA epimerase: fadJ; 3-hydroxyacyl-CoA dehydrogenase / enoyl-CoA hydratase / 3-hydroxybutyryl-CoA epimerase / enoyl-CoA isomerase: fadB.
27. (S)-3-Hydroxybutanoyl-CoA <=> Acetoacetyl-CoA. (S)-3-Hydroxybutanoyl-CoA + NAD+ <=> Acetoacetyl-CoA + NADH + H+ (R01975, EC 1.1.1.35). Catalysed by 3-hydroxyacyl-CoA dehydrogenase / enoyl-CoA hydratase / 3-hydroxybutyryl-CoA epimerase: fadJ; 3-hydroxyacyl-CoA dehydrogenase / enoyl-CoA hydratase / 3-hydroxybutyryl-CoA epimerase / enoyl-CoA isomerase: fadB.
28. Acetoacetyl-CoA <=> Acetyl-CoA. 2 Acetyl-CoA <=> CoA + Acetoacetyl-CoA (R00238, EC 2.3.1.16, 2.3.1.9). Catalysed by acetyl-CoA C-acetyltransferase: I6G90_05510; acetyl-CoA acyltransferase: fadI, fadA.

[Reaction sequence 3 (genes listed for only part of it)]
1. GTP <=> Formamidopyrimidine nucleoside triphosphate. GTP + H2O <=> Formamidopyrimidine nucleoside triphosphate (R00428, EC 3.5.4.16). Catalysed by GTP cyclohydrolase IA: folE (I6G90_08930).
2. Formamidopyrimidine nucleoside triphosphate <=> 2,5-Diaminopyrimidine nucleoside triphosphate. Formamidopyrimidine nucleoside triphosphate + H2O <=> 2,5-Diaminopyrimidine nucleoside triphosphate + Formate (R05046, EC 3.5.4.16). Catalysed by GTP cyclohydrolase IA: folE.
3. 2,5-Diaminopyrimidine nucleoside triphosphate <=> 2,5-Diamino-6-(5'-triphosphoryl-3',4'-trihydroxy-2'-oxopentyl)-amino-4-oxopyrimidine (R05048, EC 3.5.4.16). Catalysed by GTP cyclohydrolase IA: folE.
4. 2,5-Diamino-6-(5'-triphosphoryl-3',4'-trihydroxy-2'-oxopentyl)-amino-4-oxopyrimidine <=> 7,8-Dihydroneopterin 3'-triphosphate. 7,8-Dihydroneopterin 3'-triphosphate + H2O <=> 2,5-Diamino-6-(5'-triphosphoryl-3',4'-trihydroxy-2'-oxopentyl)-amino-4-oxopyrimidine (R04639, EC 3.5.4.16). Catalysed by GTP cyclohydrolase IA: folE.
5. 7,8-Dihydroneopterin 3'-triphosphate <=> Dihydroneopterin phosphate. 7,8-Dihydroneopterin 3'-triphosphate + H2O <=> Dihydroneopterin phosphate + Diphosphate (R04638, EC 3.6.1.67). Catalysed by dihydroneopterin triphosphate diphosphatase: I6G90_00760.
6. Dihydroneopterin phosphate <=> 7,8-Dihydroneopterin. Reaction R04621. No gene is listed for this step.
  Alternative to steps 5-6: 7,8-Dihydroneopterin 3'-triphosphate <=> 7,8-Dihydroneopterin. 7,8-Dihydroneopterin 3'-triphosphate + 3 H2O <=> 7,8-Dihydroneopterin + 3 Orthophosphate (R04620, EC 3.1.3.1). Catalysed by alkaline phosphatase: I6G90_02520, I6G90_02525.
7. 7,8-Dihydroneopterin <=> 6-(Hydroxymethyl)-7,8-dihydropterin. 7,8-Dihydroneopterin <=> Glycolaldehyde + 6-(Hydroxymethyl)-7,8-dihydropterin (R03504, EC 4.1.2.25). Catalysed by 7,8-dihydroneopterin aldolase/epimerase/oxygenase: folB (I6G90_13825).
8. 6-(Hydroxymethyl)-7,8-dihydropterin <=> 6-Hydroxymethyl-7,8-dihydropterin diphosphate. ATP + 6-(Hydroxymethyl)-7,8-dihydropterin <=> AMP + 6-Hydroxymethyl-7,8-dihydropterin diphosphate (R03503, EC 2.7.6.3). Catalysed by 2-amino-4-hydroxy-6-hydroxymethyldihydropteridine diphosphokinase: folK (I6G90_12380), folK (I6G90_13830), I6G90_17245.
9. From the product of step 7: 6-(Hydroxymethyl)-7,8-dihydropterin <=> Dihydropteroate. 6-(Hydroxymethyl)-7,8-dihydropterin + 4-Aminobenzoate <=> Dihydropteroate + H2O (R03066, EC 2.5.1.15). Catalysed by dihydropteroate synthase: folP (I6G90_11795).
10. From the product of step 8: 6-Hydroxymethyl-7,8-dihydropterin diphosphate <=> Dihydropteroate. 6-Hydroxymethyl-7,8-dihydropterin diphosphate + 4-Aminobenzoate <=> Diphosphate + Dihydropteroate (R03067, EC 2.5.1.15). Catalysed by dihydropteroate synthase: folP.
11. Dihydropteroate <=> Dihydrofolate. ATP + Dihydropteroate + L-Glutamate <=> ADP + Orthophosphate + Dihydrofolate (R02237, EC 6.3.2.12, 6.3.2.17). Catalysed by dihydrofolate synthase / folylpolyglutamate synthase: folC (I6G90_07285).
12. Dihydrofolate <=> Tetrahydrofolate. Tetrahydrofolate + NAD+ <=> Dihydrofolate + NADH + H+ (R00936, EC 1.5.1.3). Catalysed by dihydrofolate reductase: folA (I6G90_20930); dihydromonapterin reductase / dihydrofolate reductase: I6G90_17240. Alternatively: Tetrahydrofolate + NADP+ <=> Dihydrofolate + NADPH + H+ (R00939, EC 1.5.1.3). Catalysed by dihydrofolate reductase: folA; dihydromonapterin reductase / dihydrofolate reductase: I6G90_17240.

[Reaction sequence 4]
1. Acetyl-CoA + Oxaloacetate <=> Citrate. Citrate + CoA <=> Acetyl-CoA + H2O + Oxaloacetate (R00351, EC 2.3.3.1, 2.3.3.5). Catalysed by citrate synthase: I6G90_06090; 2-methylcitrate synthase: prpC (I6G90_05270).
2. Citrate <=> Isocitrate. Citrate <=> cis-Aconitate + H2O (R01325, EC 4.2.1.3). Catalysed by aconitate hydratase 2 / 2-methylisocitrate dehydratase: acnB (I6G90_13880). Then: Isocitrate <=> cis-Aconitate + H2O (R01900, EC 4.2.1.3). Catalysed by aconitate hydratase 2 / 2-methylisocitrate dehydratase: acnB. Alternatively: Citrate <=> Isocitrate (R01324, EC 4.2.1.3). Catalysed by aconitate hydratase 2 / 2-methylisocitrate dehydratase: acnB.
3. Isocitrate <=> 2-Oxoglutarate. Isocitrate + NADP+ <=> Oxalosuccinate + NADPH + H+ (R01899, EC 1.1.1.42). Catalysed by isocitrate dehydrogenase: icd (I6G90_08370). Then: Oxalosuccinate <=> 2-Oxoglutarate + CO2 (R00268, EC 1.1.1.42). Catalysed by isocitrate dehydrogenase: icd. Alternatively: Isocitrate + NADP+ <=> 2-Oxoglutarate + CO2 + NADPH + H+ (R00267, EC 1.1.1.42). Catalysed by isocitrate dehydrogenase: icd. Alternatively: Isocitrate + NAD+ <=> 2-Oxoglutarate + CO2 + NADH + H+ (R00709, EC 1.1.1.41). Catalysed by isocitrate dehydrogenase (NAD+): I6G90_11230.
4. 2-Oxoglutarate + Enzyme N6-(lipoyl)lysine => [Dihydrolipoyllysine-residue succinyltransferase] S-succinyldihydrolipoyllysine. 2-Oxoglutarate + Thiamin diphosphate <=> 3-Carboxy-1-hydroxypropyl-ThPP + CO2 (R00621, EC 1.2.4.2). Catalysed by 2-oxoglutarate dehydrogenase E1 component: sucA (I6G90_06060). Then: 3-Carboxy-1-hydroxypropyl-ThPP + Enzyme N6-(lipoyl)lysine <=> [Dihydrolipoyllysine-residue succinyltransferase] S-succinyldihydrolipoyllysine + Thiamin diphosphate (R03316, EC 1.2.4.2). Catalysed by 2-oxoglutarate dehydrogenase E1 component: sucA. Alternatively: 2-Oxoglutarate + Enzyme N6-(lipoyl)lysine <=> [Dihydrolipoyllysine-residue succinyltransferase] S-succinyldihydrolipoyllysine + CO2 (R01700, EC 1.2.4.2). Catalysed by 2-oxoglutarate dehydrogenase E1 component: sucA.
5. [Dihydrolipoyllysine-residue succinyltransferase] S-succinyldihydrolipoyllysine => Succinyl-CoA + Enzyme N6-(dihydrolipoyl)lysine. Succinyl-CoA + Enzyme N6-(dihydrolipoyl)lysine <=> CoA + [Dihydrolipoyllysine-residue succinyltransferase] S-succinyldihydrolipoyllysine (R02570, EC 2.3.1.61). Catalysed by 2-oxoglutarate dehydrogenase E2 component (dihydrolipoamide succinyltransferase): odhB (I6G90_06055).
6. Enzyme N6-(dihydrolipoyl)lysine <=> Enzyme N6-(lipoyl)lysine. Enzyme N6-(dihydrolipoyl)lysine + NAD+ <=> Enzyme N6-(lipoyl)lysine + NADH + H+ (R07618, EC 1.8.1.4). Catalysed by dihydrolipoyl dehydrogenase: lpdA (I6G90_13900).
7. Succinyl-CoA <=> Succinate. ATP + Succinate + CoA <=> ADP + Orthophosphate + Succinyl-CoA (R00405, EC 6.2.1.5). Catalysed by succinyl-CoA synthetase alpha subunit: sucD (I6G90_06045); succinyl-CoA synthetase beta subunit: sucC (I6G90_06050).
8. Succinate <=> Fumarate. Quinone + Succinate <=> Hydroquinone + Fumarate (R02164, EC 1.3.5.1). Catalysed by succinate dehydrogenase flavoprotein subunit: sdhA (I6G90_06070); succinate dehydrogenase iron-sulfur subunit: I6G90_06065; succinate dehydrogenase cytochrome b subunit: sdhC (I6G90_06080); succinate dehydrogenase membrane anchor subunit: sdhD (I6G90_06075); succinate dehydrogenase flavoprotein subunit: frdA (I6G90_10715); succinate dehydrogenase iron-sulfur subunit: I6G90_10720; succinate dehydrogenase subunit C: I6G90_10725; succinate dehydrogenase subunit D: frdD (I6G90_10730).
9. Fumarate <=> (S)-Malate. (S)-Malate <=> Fumarate + H2O (R01082, EC 4.2.1.2). Catalysed by fumarate hydratase, class I: I6G90_04495.
10. (S)-Malate <=> Oxaloacetate. (S)-Malate + NAD+ <=> Oxaloacetate + NADH + H+ (R00342, EC 1.1.1.37). Catalysed by malate dehydrogenase: mdh (I6G90_18740).

[Reaction sequence 5]
1. 5-Phospho-alpha-D-ribose 1-diphosphate + L-Glutamine <=> 5-Phosphoribosylamine. 5-Phosphoribosylamine + Diphosphate + L-Glutamate <=> L-Glutamine + 5-Phospho-alpha-D-ribose 1-diphosphate + H2O (R01072, EC 2.4.2.14). Catalysed by amidophosphoribosyltransferase: purF (I6G90_06960).
2. 5-Phosphoribosylamine <=> 5'-Phosphoribosylglycinamide. ATP + 5-Phosphoribosylamine + Glycine <=> ADP + Orthophosphate + 5'-Phosphoribosylglycinamide (R04144, EC 6.3.4.13). Catalysed by phosphoribosylamine---glycine ligase: purD (I6G90_19220).
3. 5'-Phosphoribosylglycinamide <=> 5'-Phosphoribosyl-N-formylglycinamide. 10-Formyltetrahydrofolate + 5'-Phosphoribosylglycinamide <=> Tetrahydrofolate + 5'-Phosphoribosyl-N-formylglycinamide (R04325, EC 2.1.2.2). Catalysed by phosphoribosylglycinamide formyltransferase 1: purN (I6G90_02370). Alternatively: Formate + ATP + 5'-Phosphoribosylglycinamide <=> ADP + Orthophosphate + 5'-Phosphoribosyl-N-formylglycinamide (R06974, EC 6.3.1.21). Catalysed by phosphoribosylglycinamide formyltransferase 2: purT (I6G90_03995).
4. 5'-Phosphoribosyl-N-formylglycinamide <=> 2-(Formamido)-N1-(5'-phosphoribosyl)acetamidine. ATP + 5'-Phosphoribosyl-N-formylglycinamide + L-Glutamine + H2O <=> ADP + Orthophosphate + 2-(Formamido)-N1-(5'-phosphoribosyl)acetamidine + L-Glutamate (R04463, EC 6.3.5.3). Catalysed by phosphoribosylformylglycinamidine synthase: purL (I6G90_03270).
5. 2-(Formamido)-N1-(5'-phosphoribosyl)acetamidine <=> Aminoimidazole ribotide. ATP + 2-(Formamido)-N1-(5'-phosphoribosyl)acetamidine <=> ADP + Orthophosphate + Aminoimidazole ribotide (R04208, EC 6.3.3.1). Catalysed by phosphoribosylformylglycinamidine cyclo-ligase: purM (I6G90_02375).
6. Aminoimidazole ribotide <=> 5-Carboxyamino-1-(5-phospho-D-ribosyl)imidazole. ATP + Aminoimidazole ribotide + HCO3- <=> ADP + Orthophosphate + 5-Carboxyamino-1-(5-phospho-D-ribosyl)imidazole (R07404, EC 6.3.4.18). Catalysed by 5-(carboxyamino)imidazole ribonucleotide synthase: I6G90_15530.
7. 5-Carboxyamino-1-(5-phospho-D-ribosyl)imidazole <=> 1-(5-Phospho-D-ribosyl)-5-amino-4-imidazolecarboxylate (R07405, EC 5.4.99.18). Catalysed by 5-(carboxyamino)imidazole ribonucleotide mutase: purE (I6G90_15525), purE (I6G90_17000).
8. 1-(5-Phospho-D-ribosyl)-5-amino-4-imidazolecarboxylate <=> 1-(5'-Phosphoribosyl)-5-amino-4-(N-succinocarboxamide)-imidazole. ATP + 1-(5-Phospho-D-ribosyl)-5-amino-4-imidazolecarboxylate + L-Aspartate <=> ADP + Orthophosphate + 1-(5'-Phosphoribosyl)-5-amino-4-(N-succinocarboxamide)-imidazole (R04591, EC 6.3.2.6). Catalysed by phosphoribosylaminoimidazole-succinocarboxamide synthase: I6G90_19565.
9. 1-(5'-Phosphoribosyl)-5-amino-4-(N-succinocarboxamide)-imidazole <=> 1-(5'-Phosphoribosyl)-5-amino-4-imidazolecarboxamide. 1-(5'-Phosphoribosyl)-5-amino-4-(N-succinocarboxamide)-imidazole <=> Fumarate + 1-(5'-Phosphoribosyl)-5-amino-4-imidazolecarboxamide (R04559, EC 4.3.2.2). Catalysed by adenylosuccinate lyase: purB (I6G90_09700).
10. 1-(5'-Phosphoribosyl)-5-amino-4-imidazolecarboxamide <=> 1-(5'-Phosphoribosyl)-5-formamido-4-imidazolecarboxamide. 10-Formyltetrahydrofolate + 1-(5'-Phosphoribosyl)-5-amino-4-imidazolecarboxamide <=> Tetrahydrofolate + 1-(5'-Phosphoribosyl)-5-formamido-4-imidazolecarboxamide (R04560, EC 2.1.2.3). Catalysed by phosphoribosylaminoimidazolecarboxamide formyltransferase / IMP cyclohydrolase: purH (I6G90_19215).
11. 1-(5'-Phosphoribosyl)-5-formamido-4-imidazolecarboxamide <=> IMP. IMP + H2O <=> 1-(5'-Phosphoribosyl)-5-formamido-4-imidazolecarboxamide (R01127, EC 3.5.4.10). Catalysed by phosphoribosylaminoimidazolecarboxamide formyltransferase / IMP cyclohydrolase: purH.

[Reaction sequence 6]
1. Pyruvate <=> (S)-2-Acetolactate. (S)-2-Acetolactate + CO2 <=> 2 Pyruvate (R00226, EC 2.2.1.6). Catalysed by acetolactate synthase I/II/III large subunit: I6G90_16815, I6G90_19410; acetolactate synthase I/III small subunit: ilvN (I6G90_19415); acetolactate synthase II small subunit: ilvM (I6G90_16820).
2. (S)-2-Acetolactate <=> 3-Hydroxy-3-methyl-2-oxobutanoic acid (R05071, EC 1.1.1.86). Catalysed by ketol-acid reductoisomerase: ilvC (I6G90_16425).
3. 3-Hydroxy-3-methyl-2-oxobutanoic acid => (R)-2,3-Dihydroxy-3-methylbutanoate. (R)-2,3-Dihydroxy-3-methylbutanoate + NADP+ <=> 3-Hydroxy-3-methyl-2-oxobutanoic acid + NADPH + H+ (R04440, EC 1.1.1.86). Catalysed by ketol-acid reductoisomerase: ilvC.
  Alternative to steps 2-3: (S)-2-Acetolactate => (R)-2,3-Dihydroxy-3-methylbutanoate. (R)-2,3-Dihydroxy-3-methylbutanoate + NADP+ <=> (S)-2-Acetolactate + NADPH + H+ (R04439, EC 1.1.1.86). Catalysed by ketol-acid reductoisomerase: ilvC.
4. (R)-2,3-Dihydroxy-3-methylbutanoate <=> 3-Methyl-2-oxobutanoic acid. (R)-2,3-Dihydroxy-3-methylbutanoate <=> 3-Methyl-2-oxobutanoic acid + H2O (R04441, EC 4.2.1.9). Catalysed by dihydroxy-acid dehydratase: ilvD (I6G90_16830).
5. 3-Methyl-2-oxobutanoic acid <=> L-Valine. L-Valine + 2-Oxoglutarate <=> 3-Methyl-2-oxobutanoic acid + L-Glutamate (R01214, EC 2.6.1.42). Catalysed by branched-chain amino acid aminotransferase: I6G90_16825.
6. New starting compound: 2-Oxobutanoate <=> (S)-2-Aceto-2-hydroxybutanoate. Pyruvate + 2-Oxobutanoate <=> (S)-2-Aceto-2-hydroxybutanoate + CO2 (R08648, EC 2.2.1.6). Catalysed by acetolactate synthase I/II/III large subunit: I6G90_16815, I6G90_19410; acetolactate synthase I/III small subunit: ilvN; acetolactate synthase II small subunit: ilvM.
7. (S)-2-Aceto-2-hydroxybutanoate <=> (R)-3-Hydroxy-3-methyl-2-oxopentanoate (R05069, EC 1.1.1.86). Catalysed by ketol-acid reductoisomerase: ilvC.
8. (R)-3-Hydroxy-3-methyl-2-oxopentanoate => (R)-2,3-Dihydroxy-3-methylpentanoate. (R)-2,3-Dihydroxy-3-methylpentanoate + NADP+ <=> (R)-3-Hydroxy-3-methyl-2-oxopentanoate + NADPH + H+ (R05068, EC 1.1.1.86). Catalysed by ketol-acid reductoisomerase: ilvC.
9. (R)-2,3-Dihydroxy-3-methylpentanoate <=> (S)-3-Methyl-2-oxopentanoic acid. (R)-2,3-Dihydroxy-3-methylpentanoate <=> (S)-3-Methyl-2-oxopentanoic acid + H2O (R05070, EC 4.2.1.9). Catalysed by dihydroxy-acid dehydratase: ilvD.
10. (S)-3-Methyl-2-oxopentanoic acid <=> L-Isoleucine. L-Isoleucine + 2-Oxoglutarate <=> (S)-3-Methyl-2-oxopentanoic acid + L-Glutamate (R02199, EC 2.6.1.42). Catalysed by branched-chain amino acid aminotransferase: I6G90_16825.

The pathway described above: Metabolic pathways - Aeromonas allosaccharophila
KEGG pathway aall01100
Class: Pathway map
